1091045.3 (emmamglass/PATHGENN): Pyruvate metabolism
Organism: Cutibacterium acnes subsp. defendens ATCC 11828
11 reactions and 17 genes.
The model file names no subsystems; reactions are grouped by the subsystem or pathway that their identifiers have in BiGG, VMH, KEGG or MetaCyc, so a group may be only a fragment of its pathway.
Gene identifiers with a prefix, such as pad:TIIST44_10210, appear to be sequence matches in KEGG and can belong to other species.

- L-Malate + NAD <=> NADH + CO2 + Pyruvate in the cytosol. 'malic' enzyme (EC 1.1.1.38, 1.1.1.39), encoded by pad:TIIST44_10210 or pad:TIIST44_06260 or mmar:MODMU_0218.
- Ferricytochrome b1 + H2O + Pyruvate <=> Ferrocytochrome b1 + Acetate + CO2 + 2 H+ in the cytosol. Pyruvate:Ubiquinone Oxidoreductase (EC 1.2.5.1), encoded by pad:TIIST44_00330.
- ATP + Acetate => Acetyl adenylate + PPi in the cytosol. ATP:acetate adenylyltransferase (EC 6.2.1.1), encoded by msv:Mesil_1587 or ahw:NCTC11636_00887 or spse:SULPSESMR1_01007 or paw:PAZ_c09470.
- CoA + Acetyl adenylate <=> AMP + Acetyl-CoA + H+ in the cytosol. Acetyl Adenylate:Coa Acetyltransferase (EC 6.2.1.1), encoded by msv:Mesil_1587 or ahw:NCTC11636_00887 or spse:SULPSESMR1_01007 or paw:PAZ_c09470.
- H2O + Acetyl-CoA => CoA + Acetate + H+ in the cytosol. Acetyl-CoA hydrolase (EC 3.1.2.1), encoded by rle:pRL90030.
- NAD + D-Lactate <=> NADH + Pyruvate + H+ in the cytosol. D-Lactate Dehydrogenase (EC 1.1.1.28), encoded by xor:XOC_0827.
- ATP + Phosphate + Pyruvate => PPi + AMP + Phosphoenolpyruvate + 2 H+ in the cytosol. Ppdk (EC 2.7.9.1), encoded by pad:TIIST44_03015.
- PPi + Oxaloacetate <=> Phosphate + CO2 + Phosphoenolpyruvate in the cytosol. Phosphoenolpyruvate Carboxykinase (Pyrophosphate) (EC 4.1.1.38), encoded by pad:TIIST44_04515.
- NTP + Pyruvate <=> NDP + Phosphoenolpyruvate + H+ in the cytosol. NTP:pyruvate O2-phosphotransferase (EC 2.7.1.40), encoded by pad:TIIST44_10595.
- (R)-S-Lactoylglutathione + H2O <=> D-Lactate + GSH + H+ in the cytosol. Glyoxalase Ii (EC 3.1.2.6), encoded by pad:TIIST44_08795 or haxi:HAALTHF_35130n or aeq:AEQU_1523.
- (R)-S-Lactoylglutathione <=> GSH + 2-Oxopropanal in the cytosol. (R)-S-Lactoylglutathione methylglyoxal-lyase (isomerizing) (EC 4.4.1.5), encoded by afd:Alfi_1624.

Genes: pad:TIIST44_00330, pad:TIIST44_10210, pad:TIIST44_06260, mmar:MODMU_0218, msv:Mesil_1587, ahw:NCTC11636_00887, spse:SULPSESMR1_01007, paw:PAZ_c09470, pad:TIIST44_08795, haxi:HAALTHF_35130n, aeq:AEQU_1523, xor:XOC_0827, pad:TIIST44_03015, pad:TIIST44_04515, pad:TIIST44_10595, afd:Alfi_1624, rle:pRL90030